One subsystem of AGORA2 Streptococcus pneumoniae GA13224, a genome-scale metabolic model of Streptococcus pneumoniae GA13224, version 2.01: 11 reactions and 1 gene.

reaction | equation | compartment | EC | gene rule | PMID
adenosylcobyric acid synthase (glutamine-hydrolysing) | Adenosyl cobyrinate diamide + 4 ATP + 4 L-glutamine + 4 H2O -> adenosyl-cobyric acid + 4 ADP + 4 L-glutamate + 4 H+ + 4 phosphate | cytosol | 6.3.5.10 | 760767.3.1475.peg | -
Cobinamide adenyltransferase | ATP + Cobinamide + H+ <-> Adenosyl cobinamide + triphosphate(5-) | cytosol | 2.5.1.17 | - | -
Adenosyl cobinamide kinase | Adenosyl cobinamide + ATP -> Adenosyl cobinamide phosphate + ADP + H+ | cytosol | 2.7.1.156 | - | -
Adenosyl cobinamide phosphate guanyltransferase | Adenosyl cobinamide phosphate + GTP + H+ -> Adenosine-GDP-cobinamide + Diphosphate | cytosol | 2.7.1.156 | - | -
Adenosylcobalamin 5-phosphate synthase | Adenosine-GDP-cobinamide + N1-(alpha-D-ribosyl)-5,6-dimethylbenzimidazole -> Adenosylcobalamin + GMP + H+ | cytosol | 3.1.3.73 | - | -
Oxygen Independent coproporphyrinogen-III oxidase | 2 S-Adenosyl-L-methionine + Coproporphyrinogen III -> 2 CO2 + 2 5-Deoxyadenosine + 2 L-methionine + Protoporphyrinogen IX | cytosol | 1.3.99.22 | - | -
protoporphyrinogen oxidase (anaerobic) | 3 Fumarate + Protoporphyrinogen IX -> Protoporphyrin + 3 Succinate | cytosol | 1.3.3.4 | - | -
alpha-ribazole 5-phosphate phosphatase | N1-(5-Phospho-alpha-D-ribosyl)-5,6-dimethylbenzimidazole + H2O -> phosphate + N1-(alpha-D-ribosyl)-5,6-dimethylbenzimidazole | cytosol | 3.1.3.- | - | -
uroporphyrinogen methyltransferase | 2 S-Adenosyl-L-methionine + Uroporphyrinogen III -> 2 S-Adenosyl-L-homocysteine + dihydrosirohydrochlorin + H+ | cytosol | 2.1.1.107 | - | -
sirohydrochlorin dehydrogenase (NAD) | dihydrosirohydrochlorin + NAD+ -> H+ + NADH + sirohydrochlorin | cytosol | 1.3.1.76, 2.1.1.107 | - | -
sirohydrochlorin ferrochelatase | Fe2+ + sirohydrochlorin -> 3 H+ + Siroheme | cytosol | 2.1.1.107, 1.3.1.76, 4.99.1.4 | - | -

Subsystem: Vitamin B12 metabolism